GCA_029023785.1 (dienerlab/2026_strain_course): pyrimidine ribonucleosides degradation
Organism: an organism or community that the file does not name
8 reactions and 3 genes.

1. Cytidine aminohydrolase, EC 3.5.4.5
   H2O + H+ + Cytidine -> NH3 + Uridine  (cytosol)

2. Uridine:phosphate alpha-D-ribosyltransferase, EC 2.4.2.2, 2.4.2.4
   Phosphate + Uridine <-> Uracil + Ribose 1-phosphate  (cytosol)
   Genes: CP118955_1_40

3. deoxyuridine:orthophosphate 2-deoxy-D-ribosyltransferase, EC 2.4.2.2, 2.4.2.4
   Phosphate + Deoxyuridine <-> Uracil + deoxyribose-1-phosphate  (cytosol)
   Genes: CP118955_1_40 or CP118955_1_48 or CP118955_1_49

4. Cytidine:orthophosphate alpha-D-ribosyltransferase, EC 2.4.2.2, 2.4.2.4
   Phosphate + Cytidine <-> Ribose 1-phosphate + Cytosine  (cytosol)
   Genes: CP118955_1_40

5. 5-fluorouridine:phosphate alpha-D-ribosyltransferase, EC 2.4.2.3, 2.4.2.2
   Ribose 1-phosphate + 5-FU <-> Phosphate + 5-Fluorouridine  (cytosol)
   Genes: CP118955_1_40

6. Pyrimidine-nucleoside:orthophosphate alpha-D-ribosyltransferase, EC 2.4.2.2, 2.4.2.4
   Phosphate + N-D-Ribosylpyrimidine -> H+ + Ribose 1-phosphate + Pyrimidine  (cytosol)
   Genes: CP118955_1_40

7. Deoxycytidine aminohydrolase, EC 3.5.4.5
   H2O + H+ + Deoxycytidine -> NH3 + Deoxyuridine  (cytosol)

8. 5'-deoxy-5-fluorocytidine aminohydrolase, EC 3.5.4.5
   H2O + H+ + 5'-Deoxy-5-fluorocytidine -> NH3 + Doxifluridine  (cytosol)

Genes: CP118955_1_40, CP118955_1_48, CP118955_1_49